Arginine and proline metabolism in Haliscomenobacter hydrossis (strain ATCC 27775 / DSM 1100 / LMG 10767 / O)
Subsystem of Path2Models BMID000000141125, a genome-scale metabolic model of Haliscomenobacter hydrossis (strain ATCC 27775 / DSM 1100 / LMG 10767 / O). It holds 55 reactions and 74 genes.
The model assigns no subsystems; reactions are grouped by the KEGG pathway of their KEGG reaction, so a group may be only a fragment of its pathway. Arrows are two-way because the pipeline did not curate directions.

reaction | equation | compartment | EC | gene rule | PMID
MNXR32767_i: L-Glutamate:ammonia ligase (ADP-forming) | H(+) + L-glutamine zwitterion + ADP + phosphate ⇌ NH4(+) + ATP + L-glutamate | intracellular | 6.3.1.2 | Halhy_0403 or Halhy_4849 or MetaCyc_GI21_409_MONOMER or MetaCyc_GI21_4895_MONOMER | -
MNXR32818_i: L-glutamate:NAD+ oxidoreductase (deaminating) | H2O + NAD(+) + L-glutamate ⇌ H(+) + NADH(2-) + NH4(+) + 2-oxoglutarate | intracellular | 1.4.1.2, 1.4.1.3, 1.4.1.4 | Halhy_6301 or Halhy_0199 or Halhy_1182 or Halhy_1183 or Halhy_6152 | -
MNXR33333_i: L-Glutamate:NADP+ oxidoreductase (deaminating) | H2O + NADP(+) + L-glutamate ⇌ H(+) + NH4(+) + 2-oxoglutarate + NADPH | intracellular | 1.4.1.13, 1.4.1.2, 1.4.1.3, 1.4.1.4 | Halhy_6301 or Halhy_0199 or Halhy_1182 or Halhy_1183 or Halhy_6152 or MetaCyc_GI21_3702_MONOMER or MetaCyc_GI21_6573_MONOMER or MetaCyc_GI21_6360_MONOMER | -
MNXR30610_i: N2-Acetyl-L-ornithine:2-oxoglutarate aminotransferase | 2-oxoglutarate + N(2)-acetyl-L-ornithine zwitterion ⇌ 2-acetamido-5-oxopentanoate + L-glutamate | intracellular | 2.6.1.11 | Halhy_4193 or MetaCyc_GI21_155_MONOMER or MetaCyc_GI21_2777_MONOMER or MetaCyc_GI21_4230_MONOMER | -
MNXR571_i: N-acetyl-L-glutamate-5-semialdehyde:NADP+ 5-oxidoreductase (phosphrylating) | H(+) + N-acetyl-L-gamma-glutamyl phosphate(3-) + NADPH ⇌ 2-acetamido-5-oxopentanoate + NADP(+) + phosphate | intracellular | 1.2.1.38 | Halhy_4192 or MetaCyc_GI21_4229_MONOMER | -
MNXR32829_i: (S)-1-pyrroline-5-carboxylate:NADP+ oxidoreductase | 2 H2O + (S)-1-pyrroline-5-carboxylate + NADP(+) ⇌ H(+) + NADPH + L-glutamate | intracellular | 1.5.1.12 | Halhy_4640 or MetaCyc_GI21_4683_MONOMER | -
MNXR32068_i: (S)-1-pyrroline-5-carboxylate:NAD+ oxidoreductase | 2 H2O + (S)-1-pyrroline-5-carboxylate + NAD(+) ⇌ H(+) + NADH(2-) + L-glutamate | intracellular | 1.5.1.-, 1.5.1.12 | Halhy_4640 | -
MNXR32762_i: L-Ornithine:2-oxo-acid aminotransferase | L-ornithinium(1+) + 2-oxoglutarate ⇌ L-glutamic 5-semialdehyde zwitterion + L-glutamate | intracellular | 2.6.1.13 | Halhy_2848 or MetaCyc_GI21_2872_MONOMER | -
MNXR32297_i: L-Glutamate 5-semialdehyde:NAD+ oxidoreductase | H2O + L-glutamic 5-semialdehyde zwitterion + NAD(+) ⇌ 2 H(+) + NADH(2-) + L-glutamate | intracellular | 1.5.1.12 | Halhy_4640 | -
MNXR59766_i: L-erythro-4-hydroxyglutamate:2-oxoglutarate aminotransferase | 2-oxoglutarate + 4-hydroxy-L-glutamate(1-) ⇌ L-glutamate + D-4-hydroxy-2-oxoglutarate | intracellular | 2.6.1.1, 2.6.1.23 | Halhy_0199 or Halhy_6152 | -
MNXR56317_i: D-4-Hydroxy-2-oxoglutarate glyoxylate-lyase | pyruvate + glyoxylate ⇌ D-4-hydroxy-2-oxoglutarate | intracellular | 4.1.1.3, 4.1.2.14, 4.1.3.16 | Halhy_4402 | -
MNXR59767_i: D-Aspartate:2-oxoglutarate aminotransferase | 4-hydroxy-L-glutamate(1-) + oxaloacetate ⇌ D-4-hydroxy-2-oxoglutarate + D-aspartate(1-) | intracellular | 2.6.1.21 | Halhy_0199 or Halhy_6152 | -
MNXR32778_i: ATP:L-glutamate 5-phosphotransferase | ATP + L-glutamate ⇌ L-gamma-glutamyl phosphate(2-) + ADP | intracellular | 2.7.2.11 | Halhy_3278 or MetaCyc_GI21_3309_MONOMER | -
MNXR2454_i: L-glutamate-5-semialdehyde:NADP+ 5-oxidoreductase (phosphorylating) | H(+) + L-gamma-glutamyl phosphate(2-) + NADPH ⇌ L-glutamic 5-semialdehyde zwitterion + NADP(+) + phosphate | intracellular | 1.2.1.41 | Halhy_1886 or MetaCyc_GI21_1898_MONOMER | -
MNXR2453_i: R03314 | H(+) + H2O + (S)-1-pyrroline-5-carboxylate ⇌ L-glutamic 5-semialdehyde zwitterion | intracellular | - | - | -
MNXR55820_i: L-Proline:NADP+ 5-oxidoreductase | 2 H(+) + (S)-1-pyrroline-5-carboxylate + NADPH ⇌ L-proline + NADP(+) | intracellular | 1.5.1.2 | Halhy_5049 or Halhy_6381 or MetaCyc_GI21_5098_MONOMER | -
MNXR3012_i: trans-4-Hydroxy-L-proline:NADP+ 5-oxidoreductase | H(+) + H(+) + NADPH + 1-pyrroline-3-hydroxy-5-carboxylate ⇌ NADP(+) + trans-4-hydroxy-L-proline zwitterion | intracellular | 1.5.1.12, 1.5.1.2 | Halhy_5049 | -
MNXR3011_i: trans-4-Hydroxy-L-proline:NAD+ 5-oxidoreductase | H(+) + H(+) + NADH(2-) + 1-pyrroline-3-hydroxy-5-carboxylate ⇌ NAD(+) + trans-4-hydroxy-L-proline zwitterion | intracellular | 1.5.1.12, 1.5.1.2 | Halhy_5049 | -
MNXR5442_i: trans-4-Hydroxy-L-proline 2-epimerase | cis-4-hydroxy-D-proline zwitterion ⇌ trans-4-hydroxy-L-proline zwitterion | intracellular | 5.1.1.8 | Halhy_1216 or MetaCyc_GI21_1228_MONOMER | -
MNXR59472_i: trans-4-Hydroxy-L-proline:(acceptor) oxidoreductase | H(+) + FADH2 + 1-pyrroline-3-hydroxy-5-carboxylate ⇌ trans-4-hydroxy-L-proline zwitterion + FAD | intracellular | 1.5.-.-, 1.5.1.12, 1.5.99.8 | Halhy_5049 | -
MNXR4062_i: L-Proline:NAD+ 5-oxidoreductase | H(+) + H(+) + NADH(2-) + (S)-1-pyrroline-5-carboxylate ⇌ L-proline + NAD(+) | intracellular | 1.5.1.2, 1.5.99.8 | Halhy_5049 or Halhy_6381 | -
MNXR26532_i: L-1-Pyrroline-3-hydroxy-5-carboxylate:NAD+ oxidoreductase | 2 H2O + NAD(+) + 1-pyrroline-3-hydroxy-5-carboxylate ⇌ H(+) + NADH(2-) + 4-hydroxy-L-glutamate(1-) | intracellular | 1.5.1.-, 1.5.1.12 | Halhy_4640 or MetaCyc_GI21_4683_MONOMER | -
MNXR26535_i: L-1-Pyrroline-3-hydroxy-5-carboxylate:NADP+ oxidoreductase | 2 H2O + NADP(+) + 1-pyrroline-3-hydroxy-5-carboxylate ⇌ H(+) + 4-hydroxy-L-glutamate(1-) + NADPH | intracellular | 1.5.1.12 | Halhy_4640 | -
MNXR54919_i: L-erythro-4-Hydroxyglutamate:NAD+ oxidoreductase | H2O + L-4-hydroxyglutamate semialdehyde + NAD(+) ⇌ 2 H(+) + NADH(2-) + 4-hydroxy-L-glutamate(1-) | intracellular | 1.5.1.12, 1.5.99.8 | Halhy_4640 or Halhy_6381 | -
MNXR337_i: 4-aminobutanal:NAD+ 1-oxidoreductase | H2O + 4-ammoniobutanal + NAD(+) ⇌ 2 H(+) + NADH(2-) + 4-aminobutanoate | intracellular | 1.2.1.-, 1.2.1.19, 1.2.1.3 | Halhy_3783 or Halhy_4468 | -
MNXR14923_i: 4-Aminobutyraldehyde:NAD+ oxidoreductase | H2O + 4-ammoniobutanal + NADP(+) ⇌ 2 H(+) + 4-aminobutanoate + NADPH | intracellular | 1.2.1.3 | Halhy_3783 or Halhy_4468 | -
MNXR3689_i: N4-Acetylaminobutanal:NAD+ oxidoreductase | 2 H(+) + NADH(2-) + 4-acetamidobutanoate ⇌ 4-acetamidobutanal + H2O + NAD(+) | intracellular | 1.2.1.3 | Halhy_3783 or Halhy_4468 or MetaCyc_GI21_4506_MONOMER or MetaCyc_GI21_4160_MONOMER | -
MNXR55048_i: N-Acetylputrescine:oxygen oxidoreductase(deaminating)(flavin-containing) | H(+) + NH4(+) + 4-acetamidobutanal + hydrogen peroxide ⇌ H(+) + N-acetylputrescinium + H2O + dioxygen | intracellular | 1.4.3.4 | Halhy_0154 or Halhy_4666 | -
MNXR7577_i: L-Arginine,NADPH:oxygen oxidoreductase (nitric-oxide-forming) | 4 H2O + 2 L-citrulline zwitterion + 2 nitric oxide + 3 NADP(+) ⇌ H(+) + 4 dioxygen + 3 NADPH + 2 L-argininium(1+) | intracellular | 1.14.13.165, 1.14.13.39 | Halhy_0800 | -
MNXR782_i: 2-(Nomega-L-arginino)succinate arginine-lyase (fumarate-forming) | L-argininium(1+) + fumarate(2-) ⇌ (N(omega)-L-arginino)succinate(1-) | intracellular | 4.3.2.1 | Halhy_2040 or MetaCyc_GI21_2058_MONOMER | -
MNXR783_i: L-Citrulline:L-aspartate ligase (AMP-forming) | H(+) + diphosphate(3-) + AMP + (N(omega)-L-arginino)succinate(1-) ⇌ L-citrulline zwitterion + ATP + L-aspartate(1-) | intracellular | 6.3.4.5 | Halhy_4191 or MetaCyc_GI21_4228_MONOMER | -
MNXR777_i: L-Arginine iminohydrolase | H2O + L-argininium(1+) ⇌ NH4(+) + L-citrulline zwitterion | intracellular | 3.5.3.15, 3.5.3.6 | Halhy_0800 or MetaCyc_GI21_811_MONOMER | -
MNXR8886_i: N-acetyl-L-citrulline amidohydrolase | H2O + N-acetyl-L-citrullinate ⇌ L-citrulline zwitterion + acetate | intracellular | 3.5.1.16, 3.5.1.- | Halhy_2041 or MetaCyc_GI21_2059_MONOMER | -
MNXR437_i: N2-Acetyl-L-ornithine amidohydrolase | H2O + N(2)-acetyl-L-ornithine zwitterion ⇌ L-ornithinium(1+) + acetate | intracellular | 3.5.1.14, 3.5.1.16 | Halhy_2041 or MetaCyc_GI21_2059_MONOMER | -
MNXR3985_i: L-ornithine ammonia-lyase (cyclizing; L-proline-forming) | L-ornithinium(1+) ⇌ L-proline + NH4(+) | intracellular | 4.3.1.12 | Halhy_3647 | -
MNXR6619_i: N-Carbamoylputrescine amidohydrolase | 2 H(+) + N-carbamoylputrescinium(1+) + H2O ⇌ putrescine + CO(2) + NH4(+) | intracellular | 3.5.1.53 | Halhy_0245 or MetaCyc_GI21_248_MONOMER | -
MNXR778_i: L-arginine carboxy-lyase (agmatine-forming) | H(+) + L-argininium(1+) ⇌ CO(2) + agmatinium(2+) | intracellular | 4.1.1.19 | Halhy_1167 | -
MNXR6639_i: Agmatine iminohydrolase | H2O + agmatinium(2+) ⇌ N-carbamoylputrescinium(1+) + NH4(+) | intracellular | 3.5.3.12 | MetaCyc_GI21_249_MONOMER | -
MNXR32746_i: L-Glutamine amidohydrolase | H2O + L-glutamine zwitterion ⇌ NH4(+) + L-glutamate | intracellular | 1.4.1.13, 1.4.7.1, 3.5.1.2, 3.5.1.38, 4.3.3.6, 6.3.5.4, 6.3.5.5 | Halhy_0403 or Halhy_4849 or MetaCyc_GI21_5177_MONOMER or MetaCyc_GI21_380_MONOMER or MetaCyc_GI21_1195_MONOMER or MetaCyc_GI21_2916_MONOMER or MetaCyc_GI21_3702_MONOMER or MetaCyc_GI21_4819_MONOMER or MetaCyc_GI21_5489_MONOMER or MetaCyc_GI21_6573_MONOMER | -
MNXR33559_i: N2-Acetyl-L-ornithine:L-glutamate N-acetyltransferase | L-ornithinium(1+) + N-acetyl-L-glutamate(2-) ⇌ N(2)-acetyl-L-ornithine zwitterion + L-glutamate | intracellular | 2.3.1.35 | Halhy_2041 | -
MNXR8742_i: carbamoyl-phosphate:N2-acetyl-L-ornithine carbamoyltransferase | H(+) + N-acetyl-L-citrullinate + phosphate ⇌ carbamoyl phosphate(2-) + N(2)-acetyl-L-ornithine zwitterion | intracellular | 2.1.3.9 | MetaCyc_GI21_4231_MONOMER | -
MNXR8898_i: carbamoyl-phosphate:N2-succinyl-L-ornithine carbamoyltransferase | H(+) + N(2)-(3-carboxylatopropionyl)-L-citrullinate + phosphate ⇌ N(2)-succinyl-L-ornithinate(1-) + carbamoyl phosphate(2-) | intracellular | 2.1.3.11 | Halhy_4194 | -
MNXR6370_i: Carbon-dioxide:ammonia ligase (ADP-forming,carbamate-phosphorylating) | 3 H(+) + carbamoyl phosphate(2-) + 2 ADP + phosphate ⇌ CO(2) + NH4(+) + H2O + 2 ATP | intracellular | 6.3.4.16 | MetaCyc_GI21_3643_MONOMER | -
MNXR61034_i: carboxyspermidine carboxy-lyase (spermidine-forming) | H(+) + carboxyspermidine ⇌ spermidine(3+) + CO(2) | intracellular | 4.1.1.-, 4.1.1.96 | Halhy_6335 | -
MNXR61035_i: carboxynorspermidine carboxy-lyase (norspermidine-forming) | H(+) + carboxynorspermidine ⇌ CO(2) + bis(3-azaniumylpropyl)azanium | intracellular | 4.1.1.-, 4.1.1.96 | Halhy_6335 or MetaCyc_GI21_6395_MONOMER | -
MNXR681_i: urea-1-carboxylate amidohydrolase | 3 H(+) + urea-1-carboxylate + H2O ⇌ 2 CO(2) + 2 NH4(+) | intracellular | 3.5.1.54 | - | -
MNXR55041_i: 4-Guanidinobutanamide amidohydrolase | H2O + 4-guanidiniumylbutanamide(1+) ⇌ 4-guanidinobutanoic acid zwitterion + NH4(+) | intracellular | 3.5.1.4 | MetaCyc_GI21_45_MONOMER or MetaCyc_GI21_6202_MONOMER | -
MNXR3940_i: Carbamoyl-phosphate:L-ornithine carbamoyltransferase | H(+) + L-citrulline zwitterion + phosphate ⇌ L-ornithinium(1+) + carbamoyl phosphate(2-) | intracellular | 2.1.3.3 | MetaCyc_GI21_4231_MONOMER | -
MNXR780_i: L-Arginine amidinohydrolase | H2O + L-argininium(1+) ⇌ L-ornithinium(1+) + urea | intracellular | 3.5.3.1 | MetaCyc_GI21_3002_MONOMER | -
MNXR32394_i: N-succinyl-L-glutamate amidohydrolase | succinate(2-) + L-glutamate ⇌ N-(3-carboxylatopropanoyl)-L-glutamate(3-) + H2O | intracellular | 3.5.1.96 | MetaCyc_GI21_1979_MONOMER or MetaCyc_GI21_4094_MONOMER or MetaCyc_GI21_5136_MONOMER | -
MNXR4831_i: N-succinyl-L-glutamate 5-semialdehyde:NAD+ oxidoreductase | 2 H(+) + NADH(2-) + N-(3-carboxylatopropanoyl)-L-glutamate(3-) ⇌ N-succinyl-L-glutamic 5-semialdehyde(2-) + H2O + NAD(+) | intracellular | 1.2.1.71 | MetaCyc_GI21_4506_MONOMER | -
MNXR30582_i: acetyl-CoA:L-glutamate N-acetyltransferase | H(+) + CoA + N-acetyl-L-glutamate(2-) ⇌ acetyl-CoA(4-) + L-glutamate | intracellular | 2.1.4.1, 2.3.1.1 | MetaCyc_GI21_2058_MONOMER | -
MNXR56693_i: L-proline:(acceptor) oxidoreductase | H(+) + AH2 + (S)-1-pyrroline-5-carboxylate ⇌ L-proline + an oxidized electron acceptor | intracellular | 1.5.99.8 | Halhy_6381 or Halhy_5049 or MetaCyc_GI21_6441_MONOMER | -
MNXR59113_i: R00135 | H2O + a peptide ⇌ L-proline + a peptide | intracellular | 3.4.11.5 | Halhy_1548 or Halhy_1641 or Halhy_4942 | -
MNXR382_i: ATP:N-acetyl-L-glutamate 5-phosphotransferase | ATP + N-acetyl-L-glutamate(2-) ⇌ N-acetyl-L-gamma-glutamyl phosphate(3-) + ADP | intracellular | 2.7.2.8 | Halhy_2042 or MetaCyc_GI21_2060_MONOMER | -

Genes: Halhy_4191, MetaCyc_GI21_4228_MONOMER, Halhy_2040, MetaCyc_GI21_2058_MONOMER, Halhy_6301, Halhy_0199, Halhy_1182, Halhy_1183, Halhy_6152, MetaCyc_GI21_3702_MONOMER, MetaCyc_GI21_6573_MONOMER, MetaCyc_GI21_6360_MONOMER, Halhy_0403, Halhy_4849, MetaCyc_GI21_409_MONOMER, MetaCyc_GI21_4895_MONOMER, Halhy_4640, MetaCyc_GI21_4683_MONOMER, Halhy_2042, MetaCyc_GI21_2060_MONOMER, Halhy_4192, MetaCyc_GI21_4229_MONOMER, Halhy_4193, MetaCyc_GI21_155_MONOMER, MetaCyc_GI21_2777_MONOMER, MetaCyc_GI21_4230_MONOMER, Halhy_2041, MetaCyc_GI21_2059_MONOMER, Halhy_2848, MetaCyc_GI21_2872_MONOMER, Halhy_5049, Halhy_6381, MetaCyc_GI21_5098_MONOMER, MetaCyc_GI21_6441_MONOMER, Halhy_1548, Halhy_1641, Halhy_4942, Halhy_4402, Halhy_1167, Halhy_0245, MetaCyc_GI21_248_MONOMER, Halhy_3278, MetaCyc_GI21_3309_MONOMER, Halhy_1886, MetaCyc_GI21_1898_MONOMER, Halhy_3783, Halhy_4468, Halhy_0154, Halhy_4666, MetaCyc_GI21_4506_MONOMER, MetaCyc_GI21_4160_MONOMER, Halhy_0800, MetaCyc_GI21_811_MONOMER, Halhy_3647, Halhy_1216, MetaCyc_GI21_1228_MONOMER, Halhy_6335, MetaCyc_GI21_6395_MONOMER, Halhy_4194, MetaCyc_GI21_5177_MONOMER, MetaCyc_GI21_380_MONOMER, MetaCyc_GI21_1195_MONOMER, MetaCyc_GI21_2916_MONOMER, MetaCyc_GI21_4819_MONOMER, MetaCyc_GI21_5489_MONOMER, MetaCyc_GI21_3643_MONOMER, MetaCyc_GI21_249_MONOMER, MetaCyc_GI21_1979_MONOMER, MetaCyc_GI21_4094_MONOMER, MetaCyc_GI21_5136_MONOMER, MetaCyc_GI21_45_MONOMER, MetaCyc_GI21_6202_MONOMER, MetaCyc_GI21_4231_MONOMER, MetaCyc_GI21_3002_MONOMER